Fischerella-sp-NIES-3754 (paromita98/RECONSTRUCTION-OF-GENOME-SCALE-METABOLIC-MODEL): fatty acid salvage
Organism: an organism or community that the file does not name
81 reactions.

1. Succinyl-CoA:acetyl-CoA C-acyltransferase, EC 2.3.1.9, 2.3.1.16
   CoA + 3-Oxoadipyl-CoA → Acetyl-CoA + Succinyl-CoA  (cytosol)

2. acetyl-CoA:propanoyl-CoA 2-C-acetyltransferase, EC 2.3.1.9, 2.3.1.16
   Acetyl-CoA + Propionyl-CoA ⇌ CoA + 2-Methylacetoacetyl-CoA  (cytosol)

3. butanoyl-CoA:acetyl-CoA C-butanoyltransferase, EC 2.3.1.9, 2.3.1.16
   Acetyl-CoA + Butyryl-CoA ⇌ CoA + 3-Oxohexanoyl-CoA  (cytosol)

4. (S)-Hydroxyhexanoyl-CoA:NAD+ oxidoreductase, EC 1.1.1.35
   NAD + (S)-Hydroxyhexanoyl-CoA ⇌ H+ + NADH + 3-Oxohexanoyl-CoA  (cytosol)

5. Octanoyl-CoA:acetyl-CoA C-acyltransferase, EC 2.3.1.9, 2.3.1.16
   Acetyl-CoA + Octanoyl-CoA ⇌ CoA + 3-Oxodecanoyl-CoA  (cytosol)

6. (S)-Hydroxydecanoyl-CoA:NAD+ oxidoreductase, EC 1.1.1.35
   NAD + (S)-Hydroxydecanoyl-CoA ⇌ H+ + NADH + 3-Oxodecanoyl-CoA  (cytosol)

7. myristoyl-CoA:acetylCoA C-myristoyltransferase, EC 2.3.1.9, 2.3.1.16
   Acetyl-CoA + Myristoyl-CoA ⇌ CoA + 3-Oxopalmitoyl-CoA  (cytosol)

8. (S)-3-Hydroxyhexadecanoyl-CoA:NAD+ oxidoreductase, EC 1.1.1.35
   NAD + (S)-3-Hydroxyhexadecanoyl-CoA ⇌ H+ + NADH + 3-Oxopalmitoyl-CoA  (cytosol)

9. Decanoyl-CoA:acetyl-CoA C-acyltransferase, EC 2.3.1.9, 2.3.1.16
   Acetyl-CoA + Decanoyl-CoA ⇌ CoA + 3-Oxododecanoyl-CoA  (cytosol)

10. (S)-3-Hydroxydodecanoyl-CoA:NAD+ oxidoreductase, EC 1.1.1.35
   NAD + (S)-3-Hydroxydodecanoyl-CoA ⇌ H+ + NADH + 3-Oxododecanoyl-CoA  (cytosol)

11. Hexanoyl-CoA:acetyl-CoA C-acyltransferase, EC 2.3.1.9, 2.3.1.16
   Acetyl-CoA + Hexanoyl-CoA ⇌ CoA + 3-Oxooctanoyl-CoA  (cytosol)

12. (S)-Hydroxyoctanoyl-CoA:NAD+ oxidoreductase, EC 1.1.1.35
   NAD + (S)-Hydroxyoctanoyl-CoA ⇌ H+ + NADH + 3-Oxooctanoyl-CoA  (cytosol)

13. rxn03796, EC 2.3.1.9, 2.3.1.16
   CoA + Benzoyl acetyl-CoA ⇌ H+ + Acetyl-CoA + Benzoyl-CoA  (cytosol)

14. Acyl-CoA:acetyl-CoA C-acyltransferase, EC 2.3.1.9, 2.3.1.16
   Acetyl-CoA + Acyl-CoA ⇌ CoA + 3-Oxoacyl-CoA  (cytosol)

15. (3S)-3-Hydroxyacyl-CoA:NAD+ oxidoreductase, EC 1.1.1.35
   NAD + (S)-3-Hydroxyacyl-CoA ⇌ H+ + NADH + 3-Oxoacyl-CoA  (cytosol)

16. Lauroyl-CoA:acetyl-CoA C-acyltransferase, EC 2.3.1.9, 2.3.1.16
   Acetyl-CoA + Lauroyl-CoA ⇌ CoA + 3-Oxotetradecanoyl-CoA  (cytosol)

17. (S)-3-Hydroxytetradecanoyl-CoA:NAD+ oxidoreductase, EC 1.1.1.35
   H+ + NADH + 3-Oxotetradecanoyl-CoA → NAD + (S)-3-Hydroxytetradecanoyl-CoA  (cytosol)

18. (S)-3-Hydroxytetradecanoyl-CoA hydro-lyase, EC 4.2.1.74
   (S)-3-Hydroxytetradecanoyl-CoA ⇌ H2O + (2E)-Tetradecenoyl-CoA  (cytosol)

19. rxn07681, EC 2.3.1.9, 2.3.1.16
   Acetyl-CoA + OPC6-CoA ⇌ CoA + 3-Oxo-OPC8-CoA  (cytosol)

20. rxn07680, EC 1.1.1.35
   NAD + 3-Hydroxy-OPC8-CoA ⇌ H+ + NADH + 3-Oxo-OPC8-CoA  (cytosol)

21. rxn07685, EC 2.3.1.9, 2.3.1.16
   Acetyl-CoA + OPC4-CoA ⇌ CoA + 3-Oxo-OPC6-CoA  (cytosol)

22. rxn07684, EC 1.1.1.35
   NAD + 3-Hydroxy-OPC6-CoA ⇌ H+ + NADH + 3-Oxo-OPC6-CoA  (cytosol)

23. rxn07689, EC 2.3.1.9, 2.3.1.16
   Acetyl-CoA + (+)-7-Isojasmonic acid CoA ⇌ CoA + 3-Oxo-OPC4-CoA  (cytosol)

24. rxn07688, EC 1.1.1.35
   NAD + 3-Hydroxy-OPC4-CoA ⇌ H+ + NADH + 3-Oxo-OPC4-CoA  (cytosol)

25. rxn07727, EC 2.3.1.9, 2.3.1.16
   Acetyl-CoA + (4Z,7Z,10Z,13Z,16Z,19Z)-Docosahexaenoyl-CoA ⇌ CoA + (6Z,9Z,12Z,15Z,18Z,21Z)-3-Oxotetracosahexa-6,9,12,15,18,21-enoyl-CoA  (cytosol)

26. rxn07743, EC 2.3.1.9, 2.3.1.16
   Acetyl-CoA + (4Z,7Z,10Z,13Z,16Z)-Docosapentaenoyl-CoA ⇌ CoA + (6Z,9Z,12Z,15Z,18Z)-3-Oxotetracosapenta-6,9,12,15,18-enoyl-CoA  (cytosol)

27. 7-methyl-3-oxo-6-octenoyl-CoA:acetyl-CoA C-acyltransferase, EC 2.3.1.9, 2.3.1.16
   CoA + 7-Methyl-3-oxo-6-octenoyl-CoA ⇌ Acetyl-CoA + 5-Methylhex-4-enoyl-CoA  (cytosol)

28. 3-methylcrotonyl-CoA:acetyl-CoA C-acyltransferase, EC 2.3.1.9, 2.3.1.16
   CoA + 5-Methyl-3-oxo-4-hexenoyl-CoA ⇌ H+ + Acetyl-CoA + Dimethylacryloyl-CoA  (cytosol)

29. Butanoate:CoA ligase (AMP-forming), EC 6.2.1.3
   ATP + CoA + Butyrate → PPi + H+ + AMP + Butyryl-CoA  (cytosol)

30. Palmitate:CoA ligase (AMP-forming), EC 6.2.1.3
   ATP + CoA + Palmitate → PPi + H+ + AMP + Palmitoyl-CoA  (cytosol)

31. (S)-3-Hydroxybutanoyl-CoA:NAD+ oxidoreductase, EC 1.1.1.35
   NAD + (S)-3-Hydroxybutyryl-CoA ⇌ H+ + NADH + Acetoacetyl-CoA  (cytosol)

32. (S)-3-Hydroxydodecanoyl-CoA hydro-lyase, EC 4.2.1.74
   (S)-3-Hydroxydodecanoyl-CoA ⇌ H2O + (2E)-Dodecenoyl-CoA  (cytosol)

33. (S)-3-Hydroxyhexadecanoyl-CoA hydro-lyase, EC 4.2.1.74
   (S)-3-Hydroxyhexadecanoyl-CoA ⇌ H2O + (2E)-Hexadecenoyl-CoA  (cytosol)

34. (S)-Hydroxydecanoyl-CoA hydro-lyase, EC 4.2.1.74
   (S)-Hydroxydecanoyl-CoA ⇌ H2O + (2E)-Decenoyl-CoA  (cytosol)

35. (S)-Hydroxyoctanoyl-CoA hydro-lyase, EC 4.2.1.74
   (S)-Hydroxyoctanoyl-CoA ⇌ H2O + (2E)-Octenoyl-CoA  (cytosol)

36. (S)-Hydroxyhexanoyl-CoA hydro-lyase, EC 4.2.1.74
   (S)-Hydroxyhexanoyl-CoA ⇌ H2O + (2E)-Hexenoyl-CoA  (cytosol)

37. 3alpha,7alpha,24-trihydroxy-5beta-cholestanoyl-CoA:NAD+ oxidoreductase, EC 1.1.1.35
   NAD + 3alpha,7alpha,24-Trihydroxy-5beta-cholestanoyl-CoA ⇌ H+ + NADH + 3alpha,7alpha-Dihydroxy-5beta-24-oxocholestanoyl-CoA  (cytosol)

38. acetyl-CoA C-acyltransferase, putative / 3-ketoacyl-CoA thiolase, putative, EC 2.3.1.9, 2.3.1.16
   CoA + 3alpha,7alpha-Dihydroxy-5beta-24-oxocholestanoyl-CoA → Propionyl-CoA + Chenodeoxyglycocholoyl-CoA  (cytosol)

39. 3alpha,7alpha,12alpha,24-tetrahydroxy-5beta-cholestanoyl-CoA:NAD+ oxidoreductase, EC 1.1.1.35
   NAD + 3alpha,7alpha,12alpha,24-Tetrahydroxy-5beta-cholestanoyl-CoA ⇌ H+ + NADH + 3alpha,7alpha,12alpha-Trihydroxy-5beta-24-oxocholestanoyl-CoA  (cytosol)

40. 3alpha,7alpha,12alpha,24-tetrahydroxy-5beta-cholestanoyl-CoA:NAD+ oxidoreductase, EC 1.1.1.35
   NAD + (24R,25R)-3alpha,7alpha,12alpha,24-Tetrahydroxy-5beta-cholestan-26- oyl-CoA ⇌ H+ + NADH + 3alpha,7alpha,12alpha-Trihydroxy-5beta-24-oxocholestanoyl-CoA  (cytosol)

41. (3S)-3-Hydroxyacyl-CoA:NAD+ oxidoreductase, EC 1.1.1.35
   NAD + (Hydroxymethylphenyl)succinyl-CoA ⇌ H+ + NADH + Benzoylsuccinyl-CoA  (cytosol)

42. (S)-3-hydroxyacyl-CoA:NAD+ oxidoreductase, EC 1.1.1.35
   H+ + NADH + 3-Oxoadipyl-CoA → NAD + (3S)-3-Hydroxyadipyl-CoA  (cytosol)

43. FACOAL140(ISO), EC 6.2.1.3
   ATP + CoA + fa1 → PPi + AMP + fa1coa  (cytosol)

44. FACOAL150(anteiso), EC 6.2.1.3
   ATP + CoA + fa4 → PPi + AMP + fa4coa  (cytosol)

45. FACOAL150(ISO), EC 6.2.1.3
   ATP + CoA + fa3 → PPi + AMP + fa3coa  (cytosol)

46. FACOAL160(ISO), EC 6.2.1.3
   ATP + CoA + fa6 → PPi + AMP + fa6coa  (cytosol)

47. FACOAL170(anteiso), EC 6.2.1.3
   ATP + CoA + fa12 → PPi + AMP + fa12coa  (cytosol)

48. FACOAL170(ISO), EC 6.2.1.3
   ATP + CoA + fa11 → PPi + AMP + fa11coa  (cytosol)

49. acyl-coenzyme A ligase, EC 6.2.1.3
   ATP + CoA + Myristic acid → PPi + H+ + AMP + Myristoyl-CoA  (cytosol)

50. (3S)-3-Hydroxyacyl-CoA hydro-lyase, EC 4.2.1.74
   (S)-3-Hydroxyacyl-CoA ⇌ H2O + trans-2-Enoyl-CoA  (cytosol)

51. rxn07679, EC 4.2.1.74
   3-Hydroxy-OPC8-CoA ⇌ H2O + trans-2-Enoyl-OPC8-CoA  (cytosol)

52. rxn07683, EC 4.2.1.74
   3-Hydroxy-OPC6-CoA ⇌ H2O + trans-2-Enoyl-OPC6-CoA  (cytosol)

53. rxn07687, EC 4.2.1.74
   3-Hydroxy-OPC4-CoA ⇌ H2O + trans-2-Enoyl-OPC4-CoA  (cytosol)

54. 3-hydroxy-5-methylhex-4-enoyl-CoA:NAD+ oxidoreductase, EC 1.1.1.35
   NAD + 3-Hydroxy-5-methylhex-4-enoyl-CoA ⇌ H+ + NADH + 5-Methyl-3-oxo-4-hexenoyl-CoA  (cytosol)

55. fatty-acid-CoA ligase (decanoate transport via vectoral Co-A coupling), EC 6.2.1.3
   ATP [cytosol] + CoA [cytosol] + H+ [extracellular space] + Decanoate [extracellular space] → PPi [cytosol] + 2 H+ [cytosol] + AMP [cytosol] + Decanoyl-CoA [cytosol]

56. fatty-acid-CoA ligase (dodecanoate transport via vectoral Co-A coupling), EC 6.2.1.3
   ATP [cytosol] + CoA [cytosol] + H+ [extracellular space] + ddca [extracellular space] → PPi [cytosol] + 2 H+ [cytosol] + AMP [cytosol] + Lauroyl-CoA [cytosol]

57. fatty-acid-CoA ligase (tetradecanoate transport via vectoral Co-A coupling), EC 6.2.1.3
   ATP [cytosol] + CoA [cytosol] + H+ [extracellular space] + Myristic acid [extracellular space] → PPi [cytosol] + 2 H+ [cytosol] + AMP [cytosol] + Myristoyl-CoA [cytosol]

58. fatty-acid-CoA ligase (tetradecenoate transport via vectoral Co-A coupling), EC 6.2.1.3
   ATP [cytosol] + CoA [cytosol] + H+ [extracellular space] + tetradecenoate [extracellular space] → PPi [cytosol] + H+ [cytosol] + AMP [cytosol] + Tetradecenoyl-CoA [cytosol]

59. fatty-acid-CoA ligase (hexadecanoate transport via vectoral Co-A coupling), EC 6.2.1.3
   ATP [cytosol] + CoA [cytosol] + H+ [extracellular space] + Palmitate [extracellular space] → PPi [cytosol] + 2 H+ [cytosol] + AMP [cytosol] + Palmitoyl-CoA [cytosol]

60. fatty-acid-CoA ligase (hexadecenoate transport via vectoral Co-A coupling), EC 6.2.1.3
   ATP [cytosol] + CoA [cytosol] + H+ [extracellular space] + hexadecenoate [extracellular space] → PPi [cytosol] + H+ [cytosol] + AMP [cytosol] + Hexadecenoyl-CoA [cytosol]

61. fatty-acid-CoA ligase (octadecanoate transport via vectoral Co-A coupling), EC 6.2.1.3
   ATP [cytosol] + CoA [cytosol] + H+ [extracellular space] + ocdca [extracellular space] → PPi [cytosol] + 2 H+ [cytosol] + AMP [cytosol] + strcoa [cytosol]

62. fatty-acid-CoA ligase (octadecenoate transport via vectoral Co-A coupling), EC 6.2.1.3
   ATP [cytosol] + CoA [cytosol] + H+ [extracellular space] + octadecenoate [extracellular space] → PPi [cytosol] + H+ [cytosol] + AMP [cytosol] + Octadecenoyl-CoA [cytosol]

63. fatty-acid-CoA ligase (hexanoate transport via vectoral Co-A coupling), EC 6.2.1.3
   ATP [cytosol] + CoA [cytosol] + H+ [extracellular space] + Hexanoate [extracellular space] → PPi [cytosol] + 2 H+ [cytosol] + AMP [cytosol] + Hexanoyl-CoA [cytosol]

64. fatty-acid-CoA ligase (octanoate transport via vectoral Co-A coupling), EC 6.2.1.3
   ATP [cytosol] + CoA [cytosol] + H+ [extracellular space] + octanoate [extracellular space] → PPi [cytosol] + 2 H+ [cytosol] + AMP [cytosol] + Octanoyl-CoA [cytosol]

65. 3-hydroxyacyl-CoA dehydrogenase (3-oxooctadecanoyl-CoA), EC 1.1.1.35
   NAD + (S)-3-Hydroxyoctadecanoyl-CoA → H+ + NADH + 3-Oxostearoyl-CoA  (cytosol)

66. 3-ketoacyl-CoA thiolase, EC 2.3.1.9, 2.3.1.16
   CoA + 3-Oxostearoyl-CoA → H+ + Acetyl-CoA + Palmitoyl-CoA  (cytosol)

67. octanoyl-CoA ligase, EC 6.2.1.3
   ATP + CoA + octanoate → PPi + H+ + AMP + Octanoyl-CoA  (cytosol)

68. fatty-acid--CoA ligase (octadecynoate), EC 6.2.1.3
   ATP + CoA + octadecynoate → PPi + AMP + Octadecynoyl-CoA  (cytosol)

69. acyl-coenzyme A ligase, EC 6.2.1.3
   ATP + CoA + ocdca → PPi + H+ + AMP + strcoa  (cytosol)

70. acyl-coenzyme A ligase, EC 6.2.1.3
   ATP + CoA + ddca → PPi + H+ + AMP + Lauroyl-CoA  (cytosol)

71. fatty-acid--CoA ligase (decanoate), peroxisomal, EC 6.2.1.3
   ATP + CoA + Decanoate → PPi + H+ + AMP + Decanoyl-CoA  (cytosol)

72. fatty-acid--CoA ligase (Iso-C16:1), EC 6.2.1.3
   ATP + CoA + Fatty acid (Iso-C16:1) ⇌ PPi + H+ + AMP + Iso-C16:1 CoA  (cytosol)

73. fatty-acid--CoA ligase (anteiso-C17:1), EC 6.2.1.3
   ATP + CoA + Fatty acid (Anteiso-C17:1) ⇌ PPi + H+ + AMP + Anteiso-C17:1 CoA  (cytosol)

74. fatty-acid--CoA ligase (Iso-C17:1), EC 6.2.1.3
   ATP + CoA + Fatty acid (Iso-C17:1) ⇌ PPi + H+ + AMP + Iso-C17:1 CoA  (cytosol)

75. fatty-acid--CoA ligase (Iso-C14:0), EC 6.2.1.3
   ATP + CoA + fa1 → PPi + AMP + Iso-C14:0 CoA  (cytosol)

76. fatty-acid--CoA ligase (anteiso-C15:0), EC 6.2.1.3
   ATP + CoA + fa4 → PPi + AMP + Anteiso-C15:0 CoA  (cytosol)

77. fatty-acid--CoA ligase (Iso-C15:0), EC 6.2.1.3
   ATP + CoA + fa3 → PPi + AMP + Iso-C15:0 CoA  (cytosol)

78. fatty-acid--CoA ligase (Iso-C16:0), EC 6.2.1.3
   ATP + CoA + fa6 → PPi + AMP + Iso-C16:0 CoA  (cytosol)

79. fatty-acid--CoA ligase (Iso-C17:0), EC 6.2.1.3
   ATP + CoA + fa11 → PPi + AMP + Iso-C17:0 CoA  (cytosol)

80. acyl coa transferase (c18:1(c9)), EC 6.2.1.3
   ATP + CoA + Oleate → PPi + H+ + AMP + cis-octadec-9-enoyl-coa  (cytosol)

81. 3-Hydroxy-2-methylpropanoate:NAD+ oxidoreductase, EC 1.1.1.35
   NAD + (2R)-3-hydroxy-2-methylpropanoate ⇌ H+ + NADH + (2S)-2-methyl-3-oxopropanoate  (cytosol)